L-alanine degradation I in an organism or community that the file does not name
Subsystem of GCA_000024945.1 (dienerlab/2026_strain_course), a genome-scale metabolic model of an organism or community that the file does not name. It holds 6 reactions and 4 genes.

1. alanine racemase, EC 5.1.1.10, 5.1.1.1
   L-Alanine ⇌ D-Alanine  (cytosol)
   Genes: CP001820_1_250 or CP001820_1_267 or CP001820_1_268 or CP001820_1_297
   KEGG R00401; MetaNetX MNXR95693

2. glutamine racemase, EC 5.1.1.10, 5.1.1.1
   L-Glutamine ⇌ D-Glutamine  (cytosol)
   Genes: CP001820_1_250 or CP001820_1_267 or CP001820_1_268 or CP001820_1_297
   KEGG R00579; MetaNetX MNXR106589

3. serine racemase, EC 5.1.1.10, 5.1.1.1
   L-Serine ⇌ D-Serine  (cytosol)
   Genes: CP001820_1_250 or CP001820_1_267 or CP001820_1_268 or CP001820_1_297
   KEGG R00589; MetaNetX MNXR104348

4. ornithine racemase, EC 5.1.1.10, 5.1.1.1
   Ornithine ⇌ D-Ornithine  (cytosol)
   Genes: CP001820_1_250 or CP001820_1_267 or CP001820_1_268 or CP001820_1_297
   KEGG R00672; MetaNetX MNXR106636

5. 2-Amino-3-mercaptopropionic acid racemase, EC 5.1.1.10, 5.1.1.1
   L-Cysteine ⇌ D-Cysteine  (cytosol)
   Genes: CP001820_1_250 or CP001820_1_267 or CP001820_1_268 or CP001820_1_297
   KEGG R00903; MetaNetX MNXR106740

6. amino-acid racemase, EC 5.1.1.10, 5.1.1.1
   L-Amino acid ⇌ D-Amino acid  (cytosol)
   Genes: CP001820_1_250 or CP001820_1_267 or CP001820_1_268 or CP001820_1_297
   KEGG R01265; MetaNetX MNXR106895